One subsystem of SRR9205712.asm1 (Gibbons-Lab/2021_microbiome_course_data), a genome-scale metabolic model of an organism or community that the file does not name: 29 reactions and 47 genes.
The model file names no subsystems; reactions are grouped by the subsystem or pathway that their identifiers have in BiGG, VMH, KEGG or MetaCyc, so a group may be only a fragment of its pathway.

1. Alcohol dehydrogenase (ethanol, NADP), EC 1.1.1.1, 1.1.1.184, 1.1.1.2, 1.1.1.21, 1.1.1.71
   Ethanol + NADP+ <-> Acetaldehyde + H+ + NADPH  (cytosol)
   Genes: k141_12_20

2. Enolase, EC 4.2.1.11
   D-Glycerate 2-phosphate <-> H2O + Phosphoenolpyruvate  (cytosol)
   Genes: k141_41_107

3. Pyruvate kinase, EC 2.7.1.40
   ADP + H+ + Phosphoenolpyruvate -> ATP + Pyruvate  (cytosol)
   Genes: k141_3_293 or k141_87_10

4. L-lactate dehydrogenase, EC 1.1.1.27
   L-Lactate + NAD+ <-> H+ + NADH + Pyruvate  (cytosol)
   Genes: k141_67_43

5. Pyruvate dehydrogenase, EC 1.2.1.51, 1.2.4.1, 1.8.1.4, 2.3.1.12
   CoA + NAD+ + Pyruvate -> Acetyl-CoA + CO2 + NADH  (cytosol)
   Genes: k141_59_31 or k141_90_97 or (k141_59_31 and k141_90_97) or (k141_59_32 and k141_90_97) or (k141_59_29 and k141_59_31 and k141_59_32) or (k141_59_31 and k141_59_32 and k141_5_220) or (k141_59_31 and k141_59_32 and k141_90_97)

6. Pyruvate-ferredoxin oxidoreductase, EC 1.2.7.1, 1.2.7.11
   CoA + 2 Oxidized ferredoxin + Pyruvate -> Acetyl-CoA + CO2 + 2 Reduced ferredoxin + H+  (cytosol)
   Genes: k141_88_17 or (k141_59_42 and k141_59_43 and k141_59_45 and k141_88_17)

7. Glucose-1-phosphatase, EC 3.1.3.10
   D-Glucose 1-phosphate + H2O -> D-Glucose + Phosphate  (cytosol)
   Genes: k141_74_57 or k141_87_2

8. Aldose 1-epimerase (glucose)
   D-Glucose (glc__bD_c) <-> D-Glucose (glc__D_c)  (cytosol)
   Genes: k141_58_74

9. GalMr_2
   Alpha D-glucose <-> D-Glucose  (cytosol)
   Genes: k141_118_71

10. Hexokinase (D-glucose:ATP), EC 2.7.1.1, 2.7.1.2
   ATP + D-Glucose -> ADP + D-Glucose 6-phosphate + H+  (cytosol)
   Genes: k141_101_116 or k141_3_36 or k141_41_28

11. Glucose-6-phosphate phosphatase, EC 3.1.3.58, 3.1.3.9
   D-Glucose 6-phosphate + H2O -> D-Glucose + Phosphate  (cytosol)
   Genes: k141_6_36

12. Glucose-6-phosphate isomerase, EC 5.3.1.9
   D-Glucose 6-phosphate <-> D-Fructose 6-phosphate  (cytosol)
   Genes: k141_103_282

13. Fructose 6-phosphate aldolase, EC 4.1.2
   D-Fructose 6-phosphate <-> Dihydroxyacetone + Glyceraldehyde 3-phosphate  (cytosol)
   Genes: k141_128_93

14. Fructose-bisphosphate aldolase, EC 4.1.2.13
   D-Fructose 1,6-bisphosphate <-> Dihydroxyacetone phosphate + Glyceraldehyde 3-phosphate  (cytosol)
   Genes: k141_103_58 or k141_128_39

15. Triose-phosphate isomerase, EC 5.3.1.1
   Dihydroxyacetone phosphate <-> Glyceraldehyde 3-phosphate  (cytosol)
   Genes: k141_128_61 or k141_35_13

16. Glyceraldehyde-3-phosphate dehydrogenase, EC 1.2.1.12, 1.2.1.59
   Glyceraldehyde 3-phosphate + NAD+ + Phosphate <-> 3-Phospho-D-glyceroyl phosphate + H+ + NADH  (cytosol)
   Genes: k141_11_28

17. Phosphoglycerate kinase, EC 2.7.2.3
   3-Phospho-D-glycerate + ATP <-> 3-Phospho-D-glyceroyl phosphate + ADP  (cytosol)
   Genes: k141_128_61

18. Glucose 6 phosphate isomerase, EC 5.3.1.9
   Beta D glucose 6 phosphate <-> D-Fructose 6-phosphate  (cytosol)
   Genes: k141_103_282

19. Phosphofructokinase, EC 2.7.1.11
   ATP + D-Fructose 6-phosphate -> ADP + D-Fructose 1,6-bisphosphate + H+  (cytosol)
   Genes: k141_103_54 or k141_57_128 or k141_59_27 or k141_87_8 or (k141_103_54 and k141_57_128)

20. Fructose-bisphosphatase, EC 3.1.3.11
   D-Fructose 1,6-bisphosphate + H2O -> D-Fructose 6-phosphate + Phosphate  (cytosol)
   Genes: k141_121_343 or k141_3_388 or k141_87_2

21. Glucose-6-phosphateisomerase,glycosome
   Alpha-D-glucose 6 phosphate <-> D-Fructose 6-phosphate  (cytosol)
   Genes: k141_103_282

22. Glycine-cleavage complex, EC 1.8.1.4
   Dihydrolipolprotein H2S2X + NAD+ -> H+ + Lipoylprotein S2X + NADH  (cytosol)
   Genes: k141_5_220 or k141_90_97 or (k141_121_262 and k141_3_56 and k141_90_97)

23. Glucose-1-phosphate adenylyltransferase, EC 2.7.7.27
   ATP + D-Glucose 1-phosphate + H+ -> ADPglucose + Diphosphate  (cytosol)
   Genes: k141_128_96 or k141_57_7 or k141_58_39

24. Glucokinase/hexokinase (glc-A)
   ATP + Alpha D-glucose -> ADP + Alpha-D-glucose 6 phosphate + H+  (cytosol)
   Genes: k141_41_28

25. Phosphoglucomutase, EC 5.4.2.2, 5.4.2.5
   D-Glucose 1-phosphate <-> Alpha-D-glucose 6 phosphate  (cytosol)
   Genes: k141_60_28

26. Phosphoenolpyruvate carboxykinase (GTP), EC 4.1.1.32
   GTP + Oxaloacetate -> CO2 + GDP + Phosphoenolpyruvate  (cytosol)
   Genes: k141_3_413

27. Phosphoglycerate mutase, EC 5.4.2.1, 5.4.2.11, 5.4.2.12
   D-Glycerate 2-phosphate <-> 3-Phospho-D-glycerate  (cytosol)
   Genes: k141_103_57 or k141_103_7 or k141_128_91 or k141_87_80

28. 1,4-alpha-glucan branching enzyme (glycogen -> bglycogen), EC 2.4.1.18
   Glycogen C6H10O5 -> Branching glycogen  (cytosol)
   Genes: k141_112_170

29. Glycogen debranching enzyme (bglycogen -> glycogen), EC 2.4.1.18
   Branching glycogen -> Glycogen C6H10O5  (cytosol)

Subsystem: Glycolysis / Gluconeogenesis